Ubiquinone and other terpenoid-quinone biosynthesis in Clostridium clostridioforme 90A3
Subsystem of AGORA2 Clostridium clostridioforme 90A3, a genome-scale metabolic model of Clostridium clostridioforme 90A3, version 2.01. It holds 14 reactions and 1 gene.

1. Chorismate pyruvate lyase (CHRPL), EC 4.1.3.40
   chorismate => 4-hydroxybenzoate + Pyruvate  (cytosol)

2. Hydroxybenzoate octaprenyltransferase (HBZOPT), EC 2.5.1.39
   4-hydroxybenzoate + all-trans-Octaprenyl diphosphate => 3-Octaprenyl-4-hydroxybenzoate + Diphosphate  (cytosol)

3. Octaprenyl-hydroxybenzoate decarboxylase (OPHBDC), EC 4.1.1.-
   3-Octaprenyl-4-hydroxybenzoate + H+ => 2-Octaprenylphenol + CO2  (cytosol)

4. 2-Octaprenylphenol hydroxylase (anaerobic) (OPHHX3)
   2-Octaprenylphenol + 2 ATP + 3 H2O + NAD+ => 2-Octaprenyl-6-hydroxyphenol + 2 ADP + 3 H+ + NADH + 2 phosphate  (cytosol)

5. 2-octaprenyl-6-hydroxyphenol methylase (OHPHM), EC 2.1.1.222, 2.1.1.64
   2-Octaprenyl-6-hydroxyphenol + S-Adenosyl-L-methionine => 2-Octaprenyl-6-methoxyphenol + S-Adenosyl-L-homocysteine + H+  (cytosol)

6. 2-octaprenyl-6-methoxyphenol hydroxylase (anaerobic) (OMPHHX3), EC 1.14.13.-
   2-Octaprenyl-6-methoxyphenol + 2 ATP + 3 H2O + NAD+ => 2-Octaprenyl-6-methoxy-1,4-benzoquinol + 2 ADP + 3 H+ + NADH + 2 phosphate  (cytosol)

7. 2-Octaprenyl-6-methoxy-benzoquinol methylase (OMBZLM), EC 2.1.1.201
   2-Octaprenyl-6-methoxy-1,4-benzoquinol + S-Adenosyl-L-methionine => 2-Octaprenyl-3-methyl-6-methoxy- 1,4-benzoquinol + S-Adenosyl-L-homocysteine + H+  (cytosol)

8. 2-Octaprenyl-3-methyl-6-methoxy-1,4-benzoquinol hydroxylase (anaerobic) (OMMBLHX3), EC 1.14.13.-
   2-Octaprenyl-3-methyl-6-methoxy- 1,4-benzoquinol + 2 ATP + 3 H2O + NAD+ => 2-Octaprenyl-3-methyl-5-hydroxy-6-methoxy-1,4-benzoquinol + 2 ADP + 3 H+ + NADH + 2 phosphate  (cytosol)

9. 3-Dimethylubiquinonol 3-methyltransferase (DMQMT), EC 2.1.1.64
   2-Octaprenyl-3-methyl-5-hydroxy-6-methoxy-1,4-benzoquinol + S-Adenosyl-L-methionine => S-Adenosyl-L-homocysteine + H+ + Ubiquinol-8  (cytosol)

10. S-adenosylmethione:2-demthylmenaquinone methyltransferase (menaquinone 7), reversed (AMMQT7rev), EC 2.1.1.163
   S-Adenosyl-L-homocysteine + H+ + Menaquinone 7 => 2-Demethylmenaquinone 7 + S-Adenosyl-L-methionine  (cytosol)

11. 1,4-dihydroxy-2-naphthoate polyprenyltransferase (DHNAOT7), EC 2.5.1.74
   2-Demethylmenaquinone 7 + CO2 + NADH + Diphosphate => 1,4-Dihydroxy-2-naphthoate + all-trans-Heptaprenyl diphosphate + NAD+  (cytosol)

12. 1,4-dihydroxy-2-naphthoate octaprenyltransferase (DHNAOT4), EC 2.5.1.74
   1,4-Dihydroxy-2-naphthoate + H+ + all-trans-Octaprenyl diphosphate => 2-Demethylmenaquinol 8 + CO2 + Diphosphate  (cytosol)

13. S-adenosylmethione:2-demthylmenaquinole methyltransferase (menaquinone 8) (AMMQLT8), EC 2.1.1.163
   2-Demethylmenaquinol 8 + S-Adenosyl-L-methionine => S-Adenosyl-L-homocysteine + H+ + Menaquinol 8  (cytosol)

14. S-adenosylmethione:2-demthylmenaquinone methyltransferase (menaquinone 8) (AMMQT8r)
   2-Demethylmenaquinone 8 + S-Adenosyl-L-methionine <=> S-Adenosyl-L-homocysteine + H+ + Menaquinone 8  (cytosol)
   Genes: 999404.4.5046.peg